E. coli iJR904 (bioasp/meneco-pp): Reactions with no subsystem
Organism: an organism or community that the file does not name
8 reactions.

- Protein disulfide isomerase II (oxidized) + 2 Reduced glutathione => Oxidized glutathione + Protein disulfide isomerase II (reduced) in the periplasm. DsbC:glutathione thiotransferase, no gene assigned.
- Fused thiol:disulfide interchange protein (oxidized) + Reduced thioredoxin => Fused thiol:disulfide interchange protein (reduced) + Oxidized thioredoxin in the cytosol. DsbD reductase, no gene assigned.
- Periplasmic disulfide isomerase/thiol-disulphide oxidase (oxidized) + 2 Reduced glutathione => Oxidized glutathione + Periplasmic disulfide isomerase/thiol-disulphide oxidase (reduced) in the periplasm. DsbG:glutathione thiotransferase, no gene assigned.
- Glutaredoxin (oxidized) + 2 Reduced glutathione => Glutaredoxin (reduced) + Oxidized glutathione in the cytosol. Glutaredoxin reductase (EC 1.8.4.2), no gene assigned.
- lac-L + Ubiquinone-8 => Pyruvate + Ubiquinol-8 in the cytosol. L-LACD2, no gene assigned.
- lac-L + Menaquinone 8 => Pyruvate + Menaquinol 8 in the cytosol. L-LACD3, no gene assigned.
- H2O + Phosphonate => Hydrogen + Phosphate in the periplasm. Phosphonate hydrogenase (periplasm), no gene assigned.
- 2 H+ + 2 Superoxide anion => Hydrogen peroxide + O2 in the periplasm. Superoxide dismutase (EC 1.15.1.1), no gene assigned.